S36_minglc_871_04-11-2021 (andreas-wagner-uzh/community-assembly-2022): D-Arginine and D-ornithine metabolism
Organism: an organism or community that the file does not name
5 reactions.
The model file names no subsystems; reactions are grouped by the subsystem or pathway that their identifiers have in BiGG, VMH, KEGG or MetaCyc, so a group may be only a fragment of its pathway.

- Ornithine ⇌ D-Ornithine in the cytosol. L-Ornithine racemase, no gene assigned.
- D-Ornithine ⇌ 2,4-Diaminopentanoate in the cytosol. D-Ornithine 4,5-aminomutase, no gene assigned.
- H2O + NADP + 2,4-Diaminopentanoate ⇌ NADPH + NH3 + H+ + 2-Amino-4-oxopentanoate in the cytosol. D-threo-2,4-diaminopentanoate:NADP+ oxidoreductase(phosphorylating), no gene assigned.
- L-Arginine ⇌ D-Arginine in the cytosol. L-Arginine racemase, no gene assigned.
- H2O + D-Arginine → urea + D-Ornithine in the cytosol. D-Arginine amidinohydrolase, no gene assigned.